Pathway: Pentose and glucuronate interconversions - Limosilactobacillus reuteri I5007
KEGG pathway lrt00040
Organism: Limosilactobacillus reuteri I5007 (Prokaryotes > Bacteria > Bacilli > Limosilactobacillus)
The steps and any description are KEGG's general ones. This genome's genes are matched to them by orthology.
Class: Metabolism > Carbohydrate metabolism

Reactions
- D-Xylulose <=> D-Xylulose 5-phosphate. ATP + D-Xylulose <=> ADP + D-Xylulose 5-phosphate (R01639, EC 2.7.1.17). Catalysed by xylulokinase: LRI_1490.
- D-Glucose 1-phosphate => UDP-glucose. UTP + D-Glucose 1-phosphate <=> Diphosphate + UDP-glucose (R00289, EC 2.7.7.9). Catalysed by UTP--glucose-1-phosphate uridylyltransferase: LRI_1568.
- D-Ribulose 5-phosphate <=> D-Xylulose 5-phosphate (R01529, EC 5.1.3.1). Catalysed by ribulose-phosphate 3-epimerase: LRI_0805.
- L-Arabinose <=> L-Ribulose (R01761, EC 5.3.1.4). Catalysed by L-arabinose isomerase: LRI_1435.
